blankName (saracardoso/Metabolic_Models): O-glycan metabolism
Organism: Homo sapiens
19 reactions and 33 genes.

reaction | equation | compartment | EC | gene rule | PMID
MAR07197 | [protein] + serine -> [protein]-L-serine + H2O | cytosol | - | - | - Closed in the default model.
MAR07436 | [protein]-L-serine + UDP-N-acetyl-D-galactosamine -> H+ + Tn-antigen + UDP | Golgi apparatus | 2.4.1.41 | GALNT16 or GALNTL5 or GALNT7 or GALNT18 or GALNT3 or GALNT12 or GALNT8 or GALNT15 or GALNT5 or GALNT6 or GALNT1 or GALNT2 or GALNT13 or GALNT14 or GALNT10 or GALNTL6 or GALNT11 or GALNT9 or GALNT17 or GALNT4 or POC1B-GALNT4 | -
MAR07174 | Tn-antigen + UDP-N-acetylglucosamine -> core 3 + H+ + UDP | Golgi apparatus | 2.4.1.147 | B3GNT6 | -
MAR07175 | core 3 + UDP-N-acetylglucosamine -> core 4 + H+ + UDP | Golgi apparatus | 2.4.1.148 | GCNT3 or B3GNT6 | -
MAR07180 | Tn-antigen + UDP-N-acetylglucosamine -> G00031 + H+ + UDP | Golgi apparatus | 2.4.1.102 | GCNT3 or GCNT4 or GCNT1 | - Closed in the default model.
MAR07181 | G00031 + UDP-galactose -> G00032 + H+ + UDP | Golgi apparatus | 2.4.1.- | B4GALT5 | - Closed in the default model.
MAR07183 | CMP-N-acetylneuraminate + Tn-antigen -> CMP + H+ + sialyl-Tn antigen | Golgi apparatus | 2.4.99.3 | ST6GALNAC1 | -
MAR07438 | Tn-antigen + UDP-galactose -> H+ + T-antigen + UDP | Golgi apparatus | 2.4.1.122 | C1GALT1 or C1GALT1C1 | -
MAR07171 | CMP-N-acetylneuraminate + T-antigen -> CMP + H+ + sialyl-T antigen | Golgi apparatus | 2.4.99.4 | ST3GAL1 or ST3GAL4 or ST3GAL2 | -
MAR07172 | CMP-N-acetylneuraminate + sialyl-T antigen -> CMP + disialyl-T antigen + H+ | Golgi apparatus | 2.4.99.3 | ST6GALNAC1 | -
MAR07440 | T-antigen + UDP-N-acetylglucosamine -> core 2 + H+ + UDP | Golgi apparatus | 2.4.1.102 | GCNT3 or GCNT4 or GCNT1 | -
MAR08255 | core 2 + UDP-N-acetylglucosamine -> glcnac-alpha-1,4-core 2 + H+ + UDP | Golgi apparatus | 2.4.1.- | A4GNT | - Closed in the default model.
MAR08254 | T-antigen + UDP-N-acetylglucosamine -> glcnac-alpha-1,4-core 1 + H+ + UDP | Golgi apparatus | 2.4.1.- | A4GNT | - Closed in the default model.
MAR08256 | Tn-antigen + UDP-N-acetyl-D-galactosamine -> core 5 + H+ + UDP | Golgi apparatus | - | - | - Closed in the default model.
MAR08257 | Tn-antigen + UDP-N-acetylglucosamine -> core 6 + H+ + UDP | Golgi apparatus | - | GCNT1 | -
MAR08258 | core 6 + UDP-galactose -> F1alpha + H+ + UDP | Golgi apparatus | - | - | -
MAR08260 | Tn-antigen + UDP-N-acetyl-D-galactosamine -> core 7 + H+ + UDP | Golgi apparatus | - | - | - Closed in the default model.
MAR08261 | Tn-antigen + UDP-galactose -> core 8 + H+ + UDP | Golgi apparatus | - | - | - Closed in the default model.
Galnac Transferase, Golgi Apparatus | UDP-N-acetyl-D-galactosamine + Protein-Linked Serine Or Threonine Residue (O-Glycosylation Site) -> H+ + Tn-antigen + UDP | Golgi apparatus | 2.4.1.41 | GALNT7 or GALNT3 or GALNT12 or GALNT8 or GALNT15 or GALNT5 or GALNT6 or GALNT1 or GALNT2 or GALNT13 or GALNT14 or GALNT10 or GALNT11 or GALNT9 or GALNT4 | 10767557, 12417297, 12507512, 12634319, 15147861, 9765313 Closed in the default model.

Genes: ST3GAL1, ST3GAL4, ST3GAL2, ST6GALNAC1, B3GNT6, GCNT3, GCNT4, GCNT1, B4GALT5, GALNT16, GALNTL5, GALNT7, GALNT18, GALNT3, GALNT12, GALNT8, GALNT15, GALNT5, GALNT6, GALNT1, GALNT2, GALNT13, GALNT14, GALNT10, GALNTL6, GALNT11, GALNT9, GALNT17, GALNT4, POC1B-GALNT4, C1GALT1, C1GALT1C1, A4GNT